One subsystem of AGORA2 Lachnoclostridium nov ERR2230076, a genome-scale metabolic model of Lachnoclostridium nov ERR2230076, version 2.01: 4 reactions and 2 genes.
Reactions are grouped by the subsystem they have in other AGORA2 strains.

1. Myo-Inositol 1-Phosphatase, EC 3.1.3.25
   H2O + 1D-myo-inositol 1-phosphate(2-) => myo-inositol + phosphate  (cytoplasm)
   Genes: ERR2230076.contigs.RAST.CDS.2643
   Rhea 27673; KEGG R01185; MetaNetX MNXR101570

2. inositol 2 dehydrogenase, EC 1.1.1.18
   myo-inositol + NAD+ => 2-Inosose + H+ + NADH  (cytoplasm)
   Genes: ERR2230076.contigs.RAST.CDS.815
   MetaNetX MNXR3109

3. Myo-Inositol 3-Phosphatase, EC 3.1.3.25
   H2O + 1D-myo-inositol 3-phosphate(2-) => myo-inositol + phosphate  (cytoplasm)
   Genes: ERR2230076.contigs.RAST.CDS.2643
   Rhea 30742; KEGG R01187; MetaNetX MNXR101574

4. Myo-Inositol 4-Phosphatase, EC 3.1.3.25
   H2O + 1D-myo-inositol 4-phosphate(2-) => myo-inositol + phosphate  (cytoplasm)
   Genes: ERR2230076.contigs.RAST.CDS.2643
   Rhea 30738; KEGG R01186; MetaNetX MNXR101579

Genes: ERR2230076.contigs.RAST.CDS.815, ERR2230076.contigs.RAST.CDS.2643

Subsystem: Inositol phosphate metabolism